One subsystem of EMBL GEMs Selenomonas ruminantium AB3002, a genome-scale metabolic model of Selenomonas ruminantium AB3002: 4 reactions and 7 genes.
The model file names no subsystems; reactions are grouped by the subsystem or pathway that their identifiers have in BiGG, VMH, KEGG or MetaCyc, so a group may be only a fragment of its pathway.

- L-Malate + Nicotinamide adenine dinucleotide phosphate => CO2 + Nicotinamide adenine dinucleotide phosphate - reduced + Pyruvate in the cytosol. Malic enzyme (NADP) (EC 1.1.1.40), encoded by WP_080706051.1.
- H2O + Diphosphate => H+ + 2 Phosphate in the cytosol. Inorganic diphosphatase (EC 3.6.1.1), encoded by WP_029541719.1 or WP_029543617.1 or WP_029544005.1 or WP_029544465.1 or WP_029544627.1.
- H2O + Inorganic triphosphate => H+ + Phosphate + Diphosphate in the cytosol. Inorganic triphosphatase (EC 3.6.1.25), encoded by WP_029541719.1 or WP_029544005.1 or WP_029544465.1.
- ATP + Oxaloacetate => ADP + CO2 + Phosphoenolpyruvate in the cytosol. Phosphoenolpyruvate carboxykinase (EC 4.1.1.49), encoded by WP_029544187.1.

Genes: WP_080706051.1, WP_029541719.1, WP_029543617.1, WP_029544005.1, WP_029544465.1, WP_029544627.1, WP_029544187.1

Subsystem: Anaplerotic Reactions